Pathway: Metabolic pathways - Candidatus Kaistella beijingensis (part 1 of 5)
KEGG pathway kbe01100
Organism: Candidatus Kaistella beijingensis (Prokaryotes > Bacteria > Bacteroidota > Kaistella)
Projected from a reference pathway through KEGG orthologs, so not all of it need apply to this organism.
Class: Pathway map

Fatty acid biosynthesis, elongation (module M00083, complete in this genome):
(1) Acetyl-[acyl-carrier protein] + Malonyl-[acyl-carrier protein] <=> Acetoacetyl-[acp]. Acetyl-[acyl-carrier protein] + Malonyl-[acyl-carrier protein] <=> Acetoacetyl-[acp] + CO2 + Acyl-carrier protein (R04355, EC 2.3.1.179). Catalysed by 3-oxoacyl-[acyl-carrier-protein] synthase II: fabF (J4771_10965).
(2) Acetoacetyl-[acp] <=> (3R)-3-Hydroxybutanoyl-[acyl-carrier protein]. (3R)-3-Hydroxybutanoyl-[acyl-carrier protein] + NADP+ <=> Acetoacetyl-[acp] + NADPH + H+ (R04533, EC 1.1.1.100). Catalysed by 3-oxoacyl-[acyl-carrier protein] reductase: J4771_07830, fabG (J4771_08995).
(3) (3R)-3-Hydroxybutanoyl-[acyl-carrier protein] <=> But-2-enoyl-[acyl-carrier protein]. (3R)-3-Hydroxybutanoyl-[acyl-carrier protein] <=> But-2-enoyl-[acyl-carrier protein] + H2O (R04428, EC 4.2.1.59). Catalysed by UDP-3-O-[3-hydroxymyristoyl] N-acetylglucosamine deacetylase / 3-hydroxyacyl-[acyl-carrier-protein] dehydratase: J4771_06285.
(4) But-2-enoyl-[acyl-carrier protein] <=> Butyryl-[acp]. Butyryl-[acp] + NAD+ <=> But-2-enoyl-[acyl-carrier protein] + NADH + H+ (R04429, EC 1.3.1.9). Catalysed by enoyl-[acyl-carrier protein] reductase I: J4771_09935; enoyl-[acyl-carrier protein] reductase II: J4771_04355. Alternatively: Butyryl-[acp] + NADP+ <=> But-2-enoyl-[acyl-carrier protein] + NADPH + H+ (R04430, EC 1.3.1.10). Catalysed by enoyl-[acyl-carrier protein] reductase I: J4771_09935.
(5) Butyryl-[acp] + Malonyl-[acyl-carrier protein] <=> 3-Oxohexanoyl-[acp]. Butyryl-[acp] + Malonyl-[acyl-carrier protein] <=> 3-Oxohexanoyl-[acp] + CO2 + Acyl-carrier protein (R04952, EC 2.3.1.179). Catalysed by 3-oxoacyl-[acyl-carrier-protein] synthase II: fabF.
(6) 3-Oxohexanoyl-[acp] <=> (3R)-3-Hydroxyhexanoyl-[acyl-carrier protein]. (3R)-3-Hydroxyhexanoyl-[acyl-carrier protein] + NADP+ <=> 3-Oxohexanoyl-[acp] + NADPH + H+ (R04953, EC 1.1.1.100). Catalysed by 3-oxoacyl-[acyl-carrier protein] reductase: J4771_07830, fabG.
(7) (3R)-3-Hydroxyhexanoyl-[acyl-carrier protein] <=> trans-Hex-2-enoyl-[acp]. (3R)-3-Hydroxyhexanoyl-[acyl-carrier protein] <=> trans-Hex-2-enoyl-[acp] + H2O (R04954, EC 4.2.1.59). Catalysed by UDP-3-O-[3-hydroxymyristoyl] N-acetylglucosamine deacetylase / 3-hydroxyacyl-[acyl-carrier-protein] dehydratase: J4771_06285.
(8) trans-Hex-2-enoyl-[acp] <=> Hexanoyl-[acp]. Hexanoyl-[acp] + NAD+ <=> trans-Hex-2-enoyl-[acp] + NADH + H+ (R04955, EC 1.3.1.9). Catalysed by enoyl-[acyl-carrier protein] reductase I: J4771_09935; enoyl-[acyl-carrier protein] reductase II: J4771_04355. Alternatively: Hexanoyl-[acp] + NADP+ <=> trans-Hex-2-enoyl-[acp] + NADPH + H+ (R04956, EC 1.3.1.10). Catalysed by enoyl-[acyl-carrier protein] reductase I: J4771_09935.
(9) Hexanoyl-[acp] + Malonyl-[acyl-carrier protein] <=> 3-Oxooctanoyl-[acp]. Hexanoyl-[acp] + Malonyl-[acyl-carrier protein] <=> 3-Oxooctanoyl-[acp] + CO2 + Acyl-carrier protein (R04957, EC 2.3.1.179). Catalysed by 3-oxoacyl-[acyl-carrier-protein] synthase II: fabF.
(10) 3-Oxooctanoyl-[acp] <=> (3R)-3-Hydroxyoctanoyl-[acyl-carrier protein]. (3R)-3-Hydroxyoctanoyl-[acyl-carrier protein] + NADP+ <=> 3-Oxooctanoyl-[acp] + NADPH + H+ (R04536, EC 1.1.1.100). Catalysed by 3-oxoacyl-[acyl-carrier protein] reductase: J4771_07830, fabG.
(11) (3R)-3-Hydroxyoctanoyl-[acyl-carrier protein] <=> trans-Oct-2-enoyl-[acp]. (3R)-3-Hydroxyoctanoyl-[acyl-carrier protein] <=> trans-Oct-2-enoyl-[acp] + H2O (R04537, EC 4.2.1.59). Catalysed by UDP-3-O-[3-hydroxymyristoyl] N-acetylglucosamine deacetylase / 3-hydroxyacyl-[acyl-carrier-protein] dehydratase: J4771_06285.
(12) trans-Oct-2-enoyl-[acp] <=> Octanoyl-[acp]. Octanoyl-[acp] + NAD+ <=> trans-Oct-2-enoyl-[acp] + NADH + H+ (R04958, EC 1.3.1.9). Catalysed by enoyl-[acyl-carrier protein] reductase I: J4771_09935; enoyl-[acyl-carrier protein] reductase II: J4771_04355. Alternatively: Octanoyl-[acp] + NADP+ <=> trans-Oct-2-enoyl-[acp] + NADPH + H+ (R04959, EC 1.3.1.10). Catalysed by enoyl-[acyl-carrier protein] reductase I: J4771_09935.
(13) Octanoyl-[acp] + Malonyl-[acyl-carrier protein] <=> 3-Oxodecanoyl-[acp]. Octanoyl-[acp] + Malonyl-[acyl-carrier protein] <=> 3-Oxodecanoyl-[acp] + CO2 + Acyl-carrier protein (R04960, EC 2.3.1.179). Catalysed by 3-oxoacyl-[acyl-carrier-protein] synthase II: fabF.
(14) 3-Oxodecanoyl-[acp] <=> (3R)-3-Hydroxydecanoyl-[acyl-carrier protein]. (3R)-3-Hydroxydecanoyl-[acyl-carrier protein] + NADP+ <=> 3-Oxodecanoyl-[acp] + NADPH (R04534, EC 1.1.1.100). Catalysed by 3-oxoacyl-[acyl-carrier protein] reductase: J4771_07830, fabG.
(15) (3R)-3-Hydroxydecanoyl-[acyl-carrier protein] <=> trans-Dec-2-enoyl-[acp]. (3R)-3-Hydroxydecanoyl-[acyl-carrier protein] <=> trans-Dec-2-enoyl-[acp] + H2O (R04535, EC 4.2.1.59). Catalysed by UDP-3-O-[3-hydroxymyristoyl] N-acetylglucosamine deacetylase / 3-hydroxyacyl-[acyl-carrier-protein] dehydratase: J4771_06285.
(16) trans-Dec-2-enoyl-[acp] <=> Decanoyl-[acp]. Decanoyl-[acp] + NAD+ <=> trans-Dec-2-enoyl-[acp] + NADH + H+ (R04961, EC 1.3.1.9). Catalysed by enoyl-[acyl-carrier protein] reductase I: J4771_09935; enoyl-[acyl-carrier protein] reductase II: J4771_04355. Alternatively: Decanoyl-[acp] + NADP+ <=> trans-Dec-2-enoyl-[acp] + NADPH + H+ (R04962, EC 1.3.1.10). Catalysed by enoyl-[acyl-carrier protein] reductase I: J4771_09935.
(17) Decanoyl-[acp] + Malonyl-[acyl-carrier protein] <=> 3-Oxododecanoyl-[acp]. Decanoyl-[acp] + Malonyl-[acyl-carrier protein] <=> 3-Oxododecanoyl-[acp] + CO2 + Acyl-carrier protein (R04963, EC 2.3.1.179). Catalysed by 3-oxoacyl-[acyl-carrier-protein] synthase II: fabF.
(18) 3-Oxododecanoyl-[acp] <=> (3R)-3-Hydroxydodecanoyl-[acyl-carrier protein]. (3R)-3-Hydroxydodecanoyl-[acyl-carrier protein] + NADP+ <=> 3-Oxododecanoyl-[acp] + NADPH + H+ (R04964, EC 1.1.1.100). Catalysed by 3-oxoacyl-[acyl-carrier protein] reductase: J4771_07830, fabG.
(19) (3R)-3-Hydroxydodecanoyl-[acyl-carrier protein] <=> trans-Dodec-2-enoyl-[acp]. (3R)-3-Hydroxydodecanoyl-[acyl-carrier protein] <=> trans-Dodec-2-enoyl-[acp] + H2O (R04965, EC 4.2.1.59). Catalysed by UDP-3-O-[3-hydroxymyristoyl] N-acetylglucosamine deacetylase / 3-hydroxyacyl-[acyl-carrier-protein] dehydratase: J4771_06285.
(20) trans-Dodec-2-enoyl-[acp] <=> Dodecanoyl-[acyl-carrier protein]. Dodecanoyl-[acyl-carrier protein] + NAD+ <=> trans-Dodec-2-enoyl-[acp] + NADH + H+ (R04724, EC 1.3.1.9). Catalysed by enoyl-[acyl-carrier protein] reductase I: J4771_09935; enoyl-[acyl-carrier protein] reductase II: J4771_04355. Alternatively: Dodecanoyl-[acyl-carrier protein] + NADP+ <=> trans-Dodec-2-enoyl-[acp] + NADPH + H+ (R04725, EC 1.3.1.10). Catalysed by enoyl-[acyl-carrier protein] reductase I: J4771_09935.
(21) Dodecanoyl-[acyl-carrier protein] + Malonyl-[acyl-carrier protein] <=> 3-Oxotetradecanoyl-[acp]. Dodecanoyl-[acyl-carrier protein] + Malonyl-[acyl-carrier protein] <=> 3-Oxotetradecanoyl-[acp] + CO2 + Acyl-carrier protein (R04726, EC 2.3.1.179). Catalysed by 3-oxoacyl-[acyl-carrier-protein] synthase II: fabF.
(22) 3-Oxotetradecanoyl-[acp] <=> (3R)-3-Hydroxytetradecanoyl-[acyl-carrier protein]. (3R)-3-Hydroxytetradecanoyl-[acyl-carrier protein] + NADP+ <=> 3-Oxotetradecanoyl-[acp] + NADPH + H+ (R04566, EC 1.1.1.100). Catalysed by 3-oxoacyl-[acyl-carrier protein] reductase: J4771_07830, fabG.
(23) (3R)-3-Hydroxytetradecanoyl-[acyl-carrier protein] <=> trans-Tetradec-2-enoyl-[acp]. (3R)-3-Hydroxytetradecanoyl-[acyl-carrier protein] <=> trans-Tetradec-2-enoyl-[acp] + H2O (R04568, EC 4.2.1.59). Catalysed by UDP-3-O-[3-hydroxymyristoyl] N-acetylglucosamine deacetylase / 3-hydroxyacyl-[acyl-carrier-protein] dehydratase: J4771_06285.
(24) trans-Tetradec-2-enoyl-[acp] <=> Tetradecanoyl-[acp]. Tetradecanoyl-[acp] + NAD+ <=> trans-Tetradec-2-enoyl-[acp] + NADH + H+ (R04966, EC 1.3.1.9). Catalysed by enoyl-[acyl-carrier protein] reductase I: J4771_09935; enoyl-[acyl-carrier protein] reductase II: J4771_04355. Alternatively: Tetradecanoyl-[acp] + NADP+ <=> trans-Tetradec-2-enoyl-[acp] + NADPH + H+ (R04967, EC 1.3.1.10). Catalysed by enoyl-[acyl-carrier protein] reductase I: J4771_09935.
(25) Tetradecanoyl-[acp] + Malonyl-[acyl-carrier protein] <=> 3-Oxohexadecanoyl-[acp]. Tetradecanoyl-[acp] + Malonyl-[acyl-carrier protein] <=> 3-Oxohexadecanoyl-[acp] + CO2 + Acyl-carrier protein (R04968, EC 2.3.1.179). Catalysed by 3-oxoacyl-[acyl-carrier-protein] synthase II: fabF.
(26) 3-Oxohexadecanoyl-[acp] <=> (3R)-3-Hydroxypalmitoyl-[acyl-carrier protein]. (3R)-3-Hydroxypalmitoyl-[acyl-carrier protein] + NADP+ <=> 3-Oxohexadecanoyl-[acp] + NADPH + H+ (R04543, EC 1.1.1.100). Catalysed by 3-oxoacyl-[acyl-carrier protein] reductase: J4771_07830, fabG.
(27) (3R)-3-Hydroxypalmitoyl-[acyl-carrier protein] <=> trans-Hexadec-2-enoyl-[acp]. (3R)-3-Hydroxypalmitoyl-[acyl-carrier protein] <=> trans-Hexadec-2-enoyl-[acp] + H2O (R04544, EC 4.2.1.59). Catalysed by UDP-3-O-[3-hydroxymyristoyl] N-acetylglucosamine deacetylase / 3-hydroxyacyl-[acyl-carrier-protein] dehydratase: J4771_06285.
(28) trans-Hexadec-2-enoyl-[acp] <=> Hexadecanoyl-[acp]. Hexadecanoyl-[acp] + NAD+ <=> trans-Hexadec-2-enoyl-[acp] + NADH + H+ (R04969, EC 1.3.1.9). Catalysed by enoyl-[acyl-carrier protein] reductase I: J4771_09935; enoyl-[acyl-carrier protein] reductase II: J4771_04355. Alternatively: Hexadecanoyl-[acp] + NADP+ <=> trans-Hexadec-2-enoyl-[acp] + NADPH + H+ (R04970, EC 1.3.1.10). Catalysed by enoyl-[acyl-carrier protein] reductase I: J4771_09935.

Citrate cycle (TCA cycle, Krebs cycle) (module M00009, complete in this genome):
(1) Acetyl-CoA + Oxaloacetate <=> Citrate. Citrate + CoA <=> Acetyl-CoA + H2O + Oxaloacetate (R00351, EC 2.3.3.1). Catalysed by citrate synthase: J4771_07300.
(2) Citrate <=> Isocitrate. Citrate <=> cis-Aconitate + H2O (R01325, EC 4.2.1.3). Catalysed by aconitate hydratase A / 2-methylisocitrate dehydratase: J4771_10040. Then: Isocitrate <=> cis-Aconitate + H2O (R01900, EC 4.2.1.3). Catalysed by aconitate hydratase A / 2-methylisocitrate dehydratase: J4771_10040. Alternatively: Citrate <=> Isocitrate (R01324, EC 4.2.1.3). Catalysed by aconitate hydratase A / 2-methylisocitrate dehydratase: J4771_10040.
(3) Isocitrate <=> 2-Oxoglutarate. Isocitrate + NADP+ <=> Oxalosuccinate + NADPH + H+ (R01899, EC 1.1.1.42). Catalysed by isocitrate dehydrogenase: J4771_00620. Then: Oxalosuccinate <=> 2-Oxoglutarate + CO2 (R00268, EC 1.1.1.42). Catalysed by isocitrate dehydrogenase: J4771_00620. Alternatively: Isocitrate + NADP+ <=> 2-Oxoglutarate + CO2 + NADPH + H+ (R00267, EC 1.1.1.42). Catalysed by isocitrate dehydrogenase: J4771_00620.
(4) 2-Oxoglutarate + Enzyme N6-(lipoyl)lysine => [Dihydrolipoyllysine-residue succinyltransferase] S-succinyldihydrolipoyllysine. 2-Oxoglutarate + Thiamin diphosphate <=> 3-Carboxy-1-hydroxypropyl-ThPP + CO2 (R00621, EC 1.2.4.2). Catalysed by 2-oxoglutarate dehydrogenase E1 component: J4771_04895. Then: 3-Carboxy-1-hydroxypropyl-ThPP + Enzyme N6-(lipoyl)lysine <=> [Dihydrolipoyllysine-residue succinyltransferase] S-succinyldihydrolipoyllysine + Thiamin diphosphate (R03316, EC 1.2.4.2). Catalysed by 2-oxoglutarate dehydrogenase E1 component: J4771_04895. Alternatively: 2-Oxoglutarate + Enzyme N6-(lipoyl)lysine <=> [Dihydrolipoyllysine-residue succinyltransferase] S-succinyldihydrolipoyllysine + CO2 (R01700, EC 1.2.4.2). Catalysed by 2-oxoglutarate dehydrogenase E1 component: J4771_04895.
(5) [Dihydrolipoyllysine-residue succinyltransferase] S-succinyldihydrolipoyllysine => Succinyl-CoA + Enzyme N6-(dihydrolipoyl)lysine. Succinyl-CoA + Enzyme N6-(dihydrolipoyl)lysine <=> CoA + [Dihydrolipoyllysine-residue succinyltransferase] S-succinyldihydrolipoyllysine (R02570, EC 2.3.1.61). Catalysed by 2-oxoglutarate dehydrogenase E2 component (dihydrolipoamide succinyltransferase): odhB (J4771_04890), J4771_05300.
(6) Enzyme N6-(dihydrolipoyl)lysine <=> Enzyme N6-(lipoyl)lysine. Enzyme N6-(dihydrolipoyl)lysine + NAD+ <=> Enzyme N6-(lipoyl)lysine + NADH + H+ (R07618, EC 1.8.1.4). Catalysed by dihydrolipoyl dehydrogenase: lpdA (J4771_01690), lpdA (J4771_03485).
(7) Succinyl-CoA <=> Succinate. ATP + Succinate + CoA <=> ADP + Orthophosphate + Succinyl-CoA (R00405, EC 6.2.1.5). Catalysed by succinyl-CoA synthetase alpha subunit: sucD (J4771_06265); succinyl-CoA synthetase beta subunit: sucC (J4771_11035).
(8) Succinate <=> Fumarate. Quinone + Succinate <=> Hydroquinone + Fumarate (R02164, EC 1.3.5.1). Catalysed by succinate dehydrogenase flavoprotein subunit: J4771_07225; succinate dehydrogenase iron-sulfur subunit: J4771_07220; succinate dehydrogenase cytochrome b subunit: J4771_07230.
(9) Fumarate <=> (S)-Malate. (S)-Malate <=> Fumarate + H2O (R01082, EC 4.2.1.2). Catalysed by fumarate hydratase, class I: J4771_09525; fumarate hydratase, class II: fumC (J4771_09520).
(10) (S)-Malate <=> Oxaloacetate. (S)-Malate + NAD+ <=> Oxaloacetate + NADH + H+ (R00342, EC 1.1.1.37). Catalysed by malate dehydrogenase: J4771_05675. Alternatively: (S)-Malate + Quinone <=> Oxaloacetate + Hydroquinone (R00361, EC 1.1.5.4). Catalysed by malate dehydrogenase (quinone): mqo (J4771_03105).

De novo purine biosynthesis, PRPP + glutamine => IMP (module M00048, complete in this genome):
(1) 5-Phospho-alpha-D-ribose 1-diphosphate + L-Glutamine <=> 5-Phosphoribosylamine. 5-Phosphoribosylamine + Diphosphate + L-Glutamate <=> L-Glutamine + 5-Phospho-alpha-D-ribose 1-diphosphate + H2O (R01072, EC 2.4.2.14). Catalysed by amidophosphoribosyltransferase: J4771_03700.
(2) 5-Phosphoribosylamine <=> 5'-Phosphoribosylglycinamide. ATP + 5-Phosphoribosylamine + Glycine <=> ADP + Orthophosphate + 5'-Phosphoribosylglycinamide (R04144, EC 6.3.4.13). Catalysed by phosphoribosylamine---glycine ligase: purD (J4771_00105).
(3) 5'-Phosphoribosylglycinamide <=> 5'-Phosphoribosyl-N-formylglycinamide. 10-Formyltetrahydrofolate + 5'-Phosphoribosylglycinamide <=> Tetrahydrofolate + 5'-Phosphoribosyl-N-formylglycinamide (R04325, EC 2.1.2.2). Catalysed by phosphoribosylglycinamide formyltransferase 1: purN (J4771_00090).
(4) 5'-Phosphoribosyl-N-formylglycinamide <=> 2-(Formamido)-N1-(5'-phosphoribosyl)acetamidine. ATP + 5'-Phosphoribosyl-N-formylglycinamide + L-Glutamine + H2O <=> ADP + Orthophosphate + 2-(Formamido)-N1-(5'-phosphoribosyl)acetamidine + L-Glutamate (R04463, EC 6.3.5.3). Catalysed by phosphoribosylformylglycinamidine synthase: J4771_03720.
(5) 2-(Formamido)-N1-(5'-phosphoribosyl)acetamidine <=> Aminoimidazole ribotide. ATP + 2-(Formamido)-N1-(5'-phosphoribosyl)acetamidine <=> ADP + Orthophosphate + Aminoimidazole ribotide (R04208, EC 6.3.3.1). Catalysed by phosphoribosylformylglycinamidine cyclo-ligase: J4771_00085.
(6) Aminoimidazole ribotide <=> 5-Carboxyamino-1-(5-phospho-D-ribosyl)imidazole. ATP + Aminoimidazole ribotide + HCO3- <=> ADP + Orthophosphate + 5-Carboxyamino-1-(5-phospho-D-ribosyl)imidazole (R07404, EC 6.3.4.18). Catalysed by 5-(carboxyamino)imidazole ribonucleotide synthase: J4771_12205.
(7) 5-Carboxyamino-1-(5-phospho-D-ribosyl)imidazole <=> 1-(5-Phospho-D-ribosyl)-5-amino-4-imidazolecarboxylate (R07405, EC 5.4.99.18). Catalysed by 5-(carboxyamino)imidazole ribonucleotide mutase: purE (J4771_12190).
(8) 1-(5-Phospho-D-ribosyl)-5-amino-4-imidazolecarboxylate <=> 1-(5'-Phosphoribosyl)-5-amino-4-(N-succinocarboxamide)-imidazole. ATP + 1-(5-Phospho-D-ribosyl)-5-amino-4-imidazolecarboxylate + L-Aspartate <=> ADP + Orthophosphate + 1-(5'-Phosphoribosyl)-5-amino-4-(N-succinocarboxamide)-imidazole (R04591, EC 6.3.2.6). Catalysed by phosphoribosylaminoimidazole-succinocarboxamide synthase: J4771_03705.
(9) 1-(5'-Phosphoribosyl)-5-amino-4-(N-succinocarboxamide)-imidazole <=> 1-(5'-Phosphoribosyl)-5-amino-4-imidazolecarboxamide. 1-(5'-Phosphoribosyl)-5-amino-4-(N-succinocarboxamide)-imidazole <=> Fumarate + 1-(5'-Phosphoribosyl)-5-amino-4-imidazolecarboxamide (R04559, EC 4.3.2.2). Catalysed by adenylosuccinate lyase: J4771_03725.
(10) 1-(5'-Phosphoribosyl)-5-amino-4-imidazolecarboxamide <=> 1-(5'-Phosphoribosyl)-5-formamido-4-imidazolecarboxamide. 10-Formyltetrahydrofolate + 1-(5'-Phosphoribosyl)-5-amino-4-imidazolecarboxamide <=> Tetrahydrofolate + 1-(5'-Phosphoribosyl)-5-formamido-4-imidazolecarboxamide (R04560, EC 2.1.2.3). Catalysed by phosphoribosylaminoimidazolecarboxamide formyltransferase / IMP cyclohydrolase: purH (J4771_00100).
(11) 1-(5'-Phosphoribosyl)-5-formamido-4-imidazolecarboxamide <=> IMP. IMP + H2O <=> 1-(5'-Phosphoribosyl)-5-formamido-4-imidazolecarboxamide (R01127, EC 3.5.4.10). Catalysed by phosphoribosylaminoimidazolecarboxamide formyltransferase / IMP cyclohydrolase: purH.

Histidine biosynthesis, PRPP => histidine (module M00026, complete in this genome):
(1) 5-Phospho-alpha-D-ribose 1-diphosphate <=> 1-(5-Phospho-D-ribosyl)-ATP. 1-(5-Phospho-D-ribosyl)-ATP + Diphosphate <=> ATP + 5-Phospho-alpha-D-ribose 1-diphosphate (R01071, EC 2.4.2.17). Catalysed by ATP phosphoribosyltransferase: J4771_04660.
(2) 1-(5-Phospho-D-ribosyl)-ATP <=> Phosphoribosyl-AMP. 1-(5-Phospho-D-ribosyl)-ATP + H2O <=> Phosphoribosyl-AMP + Diphosphate (R04035, EC 3.6.1.31). Catalysed by phosphoribosyl-AMP cyclohydrolase / phosphoribosyl-ATP pyrophosphohydrolase: J4771_04625.
(3) Phosphoribosyl-AMP <=> 5-(5-Phospho-D-ribosylaminoformimino)-1-(5-phosphoribosyl)-imidazole-4-carboxamide. Phosphoribosyl-AMP + H2O <=> 5-(5-Phospho-D-ribosylaminoformimino)-1-(5-phosphoribosyl)-imidazole-4-carboxamide (R04037, EC 3.5.4.19). Catalysed by phosphoribosyl-AMP cyclohydrolase / phosphoribosyl-ATP pyrophosphohydrolase: J4771_04625.
(4) 5-(5-Phospho-D-ribosylaminoformimino)-1-(5-phosphoribosyl)-imidazole-4-carboxamide <=> N-(5'-Phospho-D-1'-ribulosylformimino)-5-amino-1-(5''-phospho-D-ribosyl)-4-imidazolecarboxamide (R04640, EC 5.3.1.16). Catalysed by phosphoribosylformimino-5-aminoimidazole carboxamide ribotide isomerase: hisA (J4771_04635).
(5) N-(5'-Phospho-D-1'-ribulosylformimino)-5-amino-1-(5''-phospho-D-ribosyl)-4-imidazolecarboxamide <=> D-erythro-1-(Imidazol-4-yl)glycerol 3-phosphate. N-(5'-Phospho-D-1'-ribulosylformimino)-5-amino-1-(5''-phospho-D-ribosyl)-4-imidazolecarboxamide + L-Glutamine <=> D-erythro-1-(Imidazol-4-yl)glycerol 3-phosphate + 1-(5'-Phosphoribosyl)-5-amino-4-imidazolecarboxamide + L-Glutamate (R04558, EC 4.3.2.10). Catalysed by imidazole glycerol-phosphate synthase subunit HisF: hisF (J4771_04630); imidazole glycerol-phosphate synthase subunit HisH: hisH (J4771_04640).
(6) D-erythro-1-(Imidazol-4-yl)glycerol 3-phosphate <=> 3-(Imidazol-4-yl)-2-oxopropyl phosphate. D-erythro-1-(Imidazol-4-yl)glycerol 3-phosphate <=> 3-(Imidazol-4-yl)-2-oxopropyl phosphate + H2O (R03457, EC 4.2.1.19). Catalysed by imidazoleglycerol-phosphate dehydratase / histidinol-phosphatase: hisB (J4771_04645).
(7) 3-(Imidazol-4-yl)-2-oxopropyl phosphate <=> L-Histidinol phosphate. L-Histidinol phosphate + 2-Oxoglutarate <=> 3-(Imidazol-4-yl)-2-oxopropyl phosphate + L-Glutamate (R03243, EC 2.6.1.9). Catalysed by histidinol-phosphate aminotransferase: hisC (J4771_04650).
(8) L-Histidinol phosphate <=> L-Histidinol. L-Histidinol phosphate + H2O <=> L-Histidinol + Orthophosphate (R03013, EC 3.1.3.15). Catalysed by imidazoleglycerol-phosphate dehydratase / histidinol-phosphatase: hisB.
(9) L-Histidinol <=> L-Histidinal. L-Histidinol + NAD+ <=> L-Histidinal + NADH + H+ (R03012, EC 1.1.1.23). Catalysed by histidinol dehydrogenase: hisD (J4771_04655).
(10) L-Histidinal <=> L-Histidine. L-Histidinal + H2O + NAD+ <=> L-Histidine + NADH + H+ (R01163, EC 1.1.1.23). Catalysed by histidinol dehydrogenase: hisD.

Glycolysis (Embden-Meyerhof pathway), glucose => pyruvate (module M00001, complete in this genome):
(1) alpha-D-Glucose <=> alpha-D-Glucose 6-phosphate. ATP + alpha-D-Glucose <=> ADP + alpha-D-Glucose 6-phosphate (R01786, EC 2.7.1.2). Catalysed by glucokinase: J4771_03070; glucokinase: J4771_08680.
(2) alpha-D-Glucose 6-phosphate <=> D-Fructose 6-phosphate (R13199, EC 5.3.1.9). Catalysed by glucose-6-phosphate isomerase: pgi (J4771_08190).
(3) D-Fructose 6-phosphate <=> D-Fructose 1,6-bisphosphate. ATP + D-Fructose 6-phosphate <=> ADP + D-Fructose 1,6-bisphosphate (R00756, EC 2.7.1.11). Catalysed by 6-phosphofructokinase 1: pfkA (J4771_12520).
(4) D-Fructose 1,6-bisphosphate <=> Glycerone phosphate + D-Glyceraldehyde 3-phosphate (R01068, EC 4.1.2.13). Catalysed by fructose-bisphosphate aldolase, class II: fbaA (J4771_09585).
(5) Glycerone phosphate <=> D-Glyceraldehyde 3-phosphate. D-Glyceraldehyde 3-phosphate <=> Glycerone phosphate (R01015, EC 5.3.1.1). Catalysed by triosephosphate isomerase (TIM): J4771_02995.
(6) D-Glyceraldehyde 3-phosphate <=> 3-Phospho-D-glyceroyl phosphate. D-Glyceraldehyde 3-phosphate + Orthophosphate + NAD+ <=> 3-Phospho-D-glyceroyl phosphate + NADH + H+ (R01061, EC 1.2.1.12). Catalysed by glyceraldehyde 3-phosphate dehydrogenase (phosphorylating): gap (J4771_12515).
(7) 3-Phospho-D-glyceroyl phosphate <=> 3-Phospho-D-glycerate. ATP + 3-Phospho-D-glycerate <=> ADP + 3-Phospho-D-glyceroyl phosphate (R01512, EC 2.7.2.3). Catalysed by phosphoglycerate kinase: J4771_08945.
(8) 3-Phospho-D-glycerate <=> 2-Phospho-D-glycerate. 2-Phospho-D-glycerate <=> 3-Phospho-D-glycerate (R01518, EC 5.4.2.12). Catalysed by 2,3-bisphosphoglycerate-independent phosphoglycerate mutase: J4771_02715.
(9) 2-Phospho-D-glycerate <=> Phosphoenolpyruvate. 2-Phospho-D-glycerate <=> Phosphoenolpyruvate + H2O (R00658, EC 4.2.1.11). Catalysed by enolase 1/2/3: eno (J4771_07305).
(10) Phosphoenolpyruvate <=> Pyruvate. ATP + Pyruvate <=> ADP + Phosphoenolpyruvate (R00200, EC 2.7.1.40). Catalysed by pyruvate kinase: pyk (J4771_10950).

Deoxyribonucleotide biosynthesis, ADP/GDP/CDP/UDP => dATP/dGTP/dCTP/dUTP (module M00053, complete in this genome):
(1) ADP <=> dADP. dADP + Thioredoxin disulfide + H2O <=> Thioredoxin + ADP (R02017, EC 1.17.4.1). Catalysed by ribonucleoside-diphosphate reductase alpha chain: J4771_11860; ribonucleoside-diphosphate reductase beta chain: J4771_11850.
(2) dADP <=> dATP. ATP + dADP <=> ADP + dATP (R01137, EC 2.7.4.6). Catalysed by nucleoside-diphosphate kinase: J4771_02490.
(3) New starting compound: GDP <=> dGDP. dGDP + Thioredoxin disulfide + H2O <=> GDP + Thioredoxin (R02019, EC 1.17.4.1). Catalysed by ribonucleoside-diphosphate reductase alpha chain: J4771_11860; ribonucleoside-diphosphate reductase beta chain: J4771_11850.
(4) dGDP <=> dGTP. ATP + dGDP <=> ADP + dGTP (R01857, EC 2.7.4.6). Catalysed by nucleoside-diphosphate kinase: J4771_02490.
(5) New starting compound: CDP <=> dCDP. dCDP + Thioredoxin disulfide + H2O <=> Thioredoxin + CDP (R02024, EC 1.17.4.1). Catalysed by ribonucleoside-diphosphate reductase alpha chain: J4771_11860; ribonucleoside-diphosphate reductase beta chain: J4771_11850.
(6) dCDP <=> dCTP. ATP + dCDP <=> ADP + dCTP (R02326, EC 2.7.4.6). Catalysed by nucleoside-diphosphate kinase: J4771_02490.
(7) New starting compound: UDP <=> dUDP. dUDP + Thioredoxin disulfide + H2O <=> Thioredoxin + UDP (R02018, EC 1.17.4.1). Catalysed by ribonucleoside-diphosphate reductase alpha chain: J4771_11860; ribonucleoside-diphosphate reductase beta chain: J4771_11850.
(8) dUDP <=> dUTP. ATP + dUDP <=> ADP + dUTP (R02331, EC 2.7.4.6). Catalysed by nucleoside-diphosphate kinase: J4771_02490.

Gluconeogenesis, oxaloacetate => fructose-6P (module M00003, complete in this genome):
(1) Oxaloacetate <=> Phosphoenolpyruvate. ATP + Oxaloacetate <=> ADP + Phosphoenolpyruvate + CO2 (R00341, EC 4.1.1.49). Catalysed by phosphoenolpyruvate carboxykinase (ATP): pckA (J4771_10275).
(2) Phosphoenolpyruvate <=> 2-Phospho-D-glycerate. Reaction R00658 (eno), as in step 9 of module M00001.
(3) 2-Phospho-D-glycerate <=> 3-Phospho-D-glycerate. Reaction R01518 (J4771_02715), as in step 8 of module M00001.
(4) 3-Phospho-D-glycerate <=> 3-Phospho-D-glyceroyl phosphate. Reaction R01512 (J4771_08945), as in step 7 of module M00001.
(5) 3-Phospho-D-glyceroyl phosphate <=> D-Glyceraldehyde 3-phosphate. Reaction R01061 (gap), as in step 6 of module M00001.
(6) D-Glyceraldehyde 3-phosphate <=> Glycerone phosphate. Reaction R01015 (J4771_02995), as in step 5 of module M00001.
(7) Glycerone phosphate + D-Glyceraldehyde 3-phosphate <=> D-Fructose 1,6-bisphosphate. Reaction R01068 (fbaA), as in step 4 of module M00001.
(8) D-Fructose 1,6-bisphosphate <=> D-Fructose 6-phosphate. D-Fructose 1,6-bisphosphate + H2O <=> D-Fructose 6-phosphate + Orthophosphate (R00762, EC 3.1.3.11). Catalysed by fructose-1,6-bisphosphatase I: fbp (J4771_06185).

Glyoxylate cycle (module M00012, complete in this genome):
(1) Acetyl-CoA + Oxaloacetate <=> Citrate. Reaction R00351 (J4771_07300), as in step 1 of module M00009.
(2) Citrate <=> cis-Aconitate. Reaction R01325 (J4771_10040), as in step 2 of module M00009.
(3) cis-Aconitate <=> Isocitrate. Reaction R01900 (J4771_10040), as in step 2 of module M00009.
(4) Isocitrate <=> Glyoxylate. Isocitrate <=> Succinate + Glyoxylate (R00479, EC 4.1.3.1). Catalysed by isocitrate/methylisocitrate lyase: aceA (J4771_12470).
(5) Acetyl-CoA + Glyoxylate <=> (S)-Malate. (S)-Malate + CoA <=> Acetyl-CoA + H2O + Glyoxylate (R00472, EC 2.3.3.9). Catalysed by malate synthase: aceB (J4771_12465).
(6) (S)-Malate <=> Oxaloacetate. Reaction R00342 (J4771_05675), as in step 10 of module M00009.

Threonine biosynthesis, aspartate => homoserine => threonine (module M00018, complete in this genome):
(1) L-Aspartate <=> 4-Phospho-L-aspartate. ATP + L-Aspartate <=> ADP + 4-Phospho-L-aspartate (R00480, EC 2.7.2.4). Catalysed by aspartate kinase: J4771_06180; bifunctional aspartokinase / homoserine dehydrogenase 1: J4771_07620, thrA (J4771_10055).
(2) 4-Phospho-L-aspartate <=> L-Aspartate 4-semialdehyde. L-Aspartate 4-semialdehyde + Orthophosphate + NADP+ <=> 4-Phospho-L-aspartate + NADPH + H+ (R02291, EC 1.2.1.11). Catalysed by aspartate-semialdehyde dehydrogenase: J4771_07970.
(3) L-Aspartate 4-semialdehyde <=> L-Homoserine. L-Homoserine + NAD+ <=> L-Aspartate 4-semialdehyde + NADH + H+ (R01773, EC 1.1.1.3). Catalysed by bifunctional aspartokinase / homoserine dehydrogenase 1: J4771_07620, thrA. Alternatively: L-Homoserine + NADP+ <=> L-Aspartate 4-semialdehyde + NADPH + H+ (R01775, EC 1.1.1.3). Catalysed by bifunctional aspartokinase / homoserine dehydrogenase 1: J4771_07620, thrA.
(4) L-Homoserine <=> O-Phospho-L-homoserine. ATP + L-Homoserine <=> ADP + O-Phospho-L-homoserine (R01771, EC 2.7.1.39). Catalysed by homoserine kinase: J4771_10060.
(5) O-Phospho-L-homoserine <=> L-Threonine. O-Phospho-L-homoserine + H2O <=> L-Threonine + Orthophosphate (R01466, EC 4.2.3.1). Catalysed by threonine synthase: thrC (J4771_10065).

Guanine ribonucleotide biosynthesis, IMP => GDP,GTP (module M00050, complete in this genome):
(1) IMP <=> Xanthosine 5'-phosphate. IMP + NAD+ + H2O <=> Xanthosine 5'-phosphate + NADH + H+ (R01130, EC 1.1.1.205). Catalysed by IMP dehydrogenase: guaB (J4771_11365).
(2) Xanthosine 5'-phosphate <=> GMP. ATP + Xanthosine 5'-phosphate + Ammonia <=> AMP + Diphosphate + GMP (R01230, EC 6.3.5.2). Catalysed by GMP synthase (glutamine-hydrolysing): guaA (J4771_00110). Alternatively: ATP + Xanthosine 5'-phosphate + L-Glutamine + H2O <=> AMP + Diphosphate + GMP + L-Glutamate (R01231, EC 6.3.5.2). Catalysed by GMP synthase (glutamine-hydrolysing): guaA.
(3) GMP <=> GDP. ATP + GMP <=> ADP + GDP (R00332, EC 2.7.4.8). Catalysed by guanylate kinase: gmk (J4771_06645).
(4) GDP <=> GTP. ATP + GDP <=> ADP + GTP (R00330, EC 2.7.4.6). Catalysed by nucleoside-diphosphate kinase: J4771_02490.

Pyrimidine ribonucleotide biosynthesis, UMP => UDP/UTP,CDP/CTP (module M00052, complete in this genome):
(1) UMP <=> UDP. ATP + UMP <=> ADP + UDP (R00158, EC 2.7.4.22). Catalysed by uridylate kinase: J4771_01905.
(2) UDP <=> UTP. ATP + UDP <=> ADP + UTP (R00156, EC 2.7.4.6). Catalysed by nucleoside-diphosphate kinase: J4771_02490.
(3) UTP <=> CTP. ATP + UTP + Ammonia <=> ADP + Orthophosphate + CTP (R00571, EC 6.3.4.2). Catalysed by CTP synthase: J4771_10905. Alternatively: ATP + UTP + L-Glutamine + H2O <=> ADP + Orthophosphate + CTP + L-Glutamate (R00573, EC 6.3.4.2). Catalysed by CTP synthase: J4771_10905.
(4) CTP <=> CDP. ATP + CDP <=> ADP + CTP (R00570, EC 2.7.4.6). Catalysed by nucleoside-diphosphate kinase: J4771_02490.

NAD biosynthesis, aspartate => quinolinate => NAD (module M00115, complete in this genome):
(1) L-Aspartate <=> Iminoaspartate. L-Aspartate + Oxygen <=> Iminoaspartate + Hydrogen peroxide (R00481, EC 1.4.3.16). Catalysed by L-aspartate oxidase: nadB (J4771_07945).
(2) Iminoaspartate <=> Quinolinate. Quinolinate + 2 H2O + Orthophosphate <=> Iminoaspartate + Glycerone phosphate (R04292, EC 2.5.1.72). Catalysed by quinolinate synthase: nadA (J4771_06650).
(3) Quinolinate <=> Nicotinate D-ribonucleotide. Nicotinate D-ribonucleotide + Diphosphate + CO2 <=> Quinolinate + 5-Phospho-alpha-D-ribose 1-diphosphate (R03348, EC 2.4.2.19). Catalysed by nicotinate-nucleotide pyrophosphorylase (carboxylating): nadC (J4771_07955).
(4) Nicotinate D-ribonucleotide <=> Deamino-NAD+. ATP + Nicotinate D-ribonucleotide <=> Diphosphate + Deamino-NAD+ (R03005, EC 2.7.7.18). Catalysed by nicotinate-nucleotide adenylyltransferase: J4771_10540.
(5) Deamino-NAD+ <=> NAD+. ATP + Deamino-NAD+ + Ammonia <=> AMP + Diphosphate + NAD+ (R00189, EC 6.3.1.5). Catalysed by NAD+ synthase: nadE (J4771_12175).

Pentose phosphate pathway, non-oxidative phase, fructose-6P => ribose-5P (module M00007, complete in this genome):
(1) D-Fructose 6-phosphate + D-Glyceraldehyde 3-phosphate <=> D-Erythrose 4-phosphate + D-Xylulose 5-phosphate (R01067, EC 2.2.1.1). Catalysed by transketolase: J4771_04130, J4771_04135.
(2) D-Erythrose 4-phosphate + D-Fructose 6-phosphate <=> Sedoheptulose 7-phosphate + D-Glyceraldehyde 3-phosphate. Sedoheptulose 7-phosphate + D-Glyceraldehyde 3-phosphate <=> D-Erythrose 4-phosphate + D-Fructose 6-phosphate (R08575, EC 2.2.1.2). Catalysed by transaldolase: fsa (J4771_00740).
(3) Sedoheptulose 7-phosphate + D-Glyceraldehyde 3-phosphate <=> D-Ribose 5-phosphate + D-Xylulose 5-phosphate (R01641, EC 2.2.1.1). Catalysed by transketolase: J4771_04130, J4771_04135.
(4) D-Xylulose 5-phosphate <=> D-Ribulose 5-phosphate. D-Ribulose 5-phosphate <=> D-Xylulose 5-phosphate (R01529, EC 5.1.3.1). Catalysed by ribulose-phosphate 3-epimerase: J4771_02225.
(5) D-Ribulose 5-phosphate <=> D-Ribose 5-phosphate. D-Ribose 5-phosphate <=> D-Ribulose 5-phosphate (R01056, EC 5.3.1.6). Catalysed by ribose 5-phosphate isomerase B: rpiB (J4771_08940).

Coenzyme A biosynthesis, pantothenate => CoA (module M00120, complete in this genome):
(1) Pantothenate <=> D-4'-Phosphopantothenate. ATP + Pantothenate <=> ADP + D-4'-Phosphopantothenate (R03018, EC 2.7.1.33). Catalysed by type III pantothenate kinase: J4771_09235.
(2) D-4'-Phosphopantothenate <=> (R)-4'-Phosphopantothenoyl-L-cysteine. CTP + D-4'-Phosphopantothenate + L-Cysteine <=> CMP + Diphosphate + (R)-4'-Phosphopantothenoyl-L-cysteine (R04231, EC 6.3.2.5). Catalysed by phosphopantothenoylcysteine decarboxylase / phosphopantothenate---cysteine ligase: coaBC (J4771_08600).
(3) (R)-4'-Phosphopantothenoyl-L-cysteine <=> Pantetheine 4'-phosphate. (R)-4'-Phosphopantothenoyl-L-cysteine <=> Pantetheine 4'-phosphate + CO2 (R03269, EC 4.1.1.36). Catalysed by phosphopantothenoylcysteine decarboxylase / phosphopantothenate---cysteine ligase: coaBC.
(4) Pantetheine 4'-phosphate <=> Dephospho-CoA. ATP + Pantetheine 4'-phosphate <=> Diphosphate + Dephospho-CoA (R03035, EC 2.7.7.3). Catalysed by pantetheine-phosphate adenylyltransferase: coaD (J4771_11440).
(5) Dephospho-CoA <=> CoA. ATP + Dephospho-CoA <=> ADP + CoA (R00130, EC 2.7.1.24). Catalysed by dephospho-CoA kinase: J4771_11275.

Galacturonate degradation, bacteria, galacturonate => pyruvate + glyceraldehyde-3P (module M00631, complete in this genome):
(1) D-Galacturonate <=> D-Tagaturonate (R01983, EC 5.3.1.12). Catalysed by glucuronate isomerase: uxaC (J4771_07190).
(2) D-Tagaturonate <=> D-Altronate. D-Altronate + NAD+ <=> D-Tagaturonate + NADH + H+ (R02555, EC 1.1.1.58). Catalysed by tagaturonate reductase: J4771_07155.
(3) D-Altronate <=> 2-Dehydro-3-deoxy-D-gluconate. D-Altronate <=> 2-Dehydro-3-deoxy-D-gluconate + H2O (R01540, EC 4.2.1.7). Catalysed by altronate hydrolase: J4771_07150.
